Histidine metabolism in Aggregatibacter actinomycetemcomitans D7S-1
Subsystem of Path2Models BMID000000142110, a genome-scale metabolic model of Aggregatibacter actinomycetemcomitans D7S-1. It holds 3 reactions and 3 genes.
The model assigns no subsystems; reactions are grouped by the KEGG pathway of their KEGG reaction, so a group may be only a fragment of its pathway. Arrows are two-way because the pipeline did not curate directions.

- 3-(imidazol-4-yl)-2-oxopropyl phosphate(2-) + L-glutamate <=> L-histidinol phosphate(1-) + 2-oxoglutarate in the intracellular. 5-Amino-2-oxopentanoate:2-oxoglutarate aminotransferase (EC 2.6.1.9), encoded by D7S_00501 or D7S_00527. KEGG R03243.
- 1-(5-phospho-D-ribosyl)-5-[(5-phospho-D-ribosylamino)methylideneamino]imidazole-4-carboxamide(4-) <=> 1-(5-phosphoribosyl)-5'-AMP + H2O in the intracellular. 1-(5-phospho-D-ribosyl)-AMP 1,6-hydrolase (EC 3.5.4.19), encoded by D7S_01368. KEGG R04037.
- H(+) + diphosphate(3-) + 1-(5-phosphoribosyl)-5'-AMP <=> 1-(5-phospho-D-ribosyl)-ATP + H2O in the intracellular. Phosphoribosyl-ATP pyrophosphohydrolase (EC 3.6.1.31), encoded by D7S_01368. KEGG R04035.

Genes: D7S_00501, D7S_00527, D7S_01368